# Cardiolipin Biosynthesis CL(20:3(11Z,14Z,17Z)/18:4(6Z,9Z,12Z,15Z)/22:5(7Z,10Z,13Z,16Z,19Z)/22:5(7Z,10Z,13Z,16Z,19Z)) (SMP0707327)

Organism: Rattus norvegicus
Category: Metabolite Pathway / Metabolic

## Summary
Cardiolipin (CL) is an important component of the inner mitochondrial membrane where it constitutes about 20% of the total lipid composition. It is essential for the optimal function of numerous enzymes that are involved in mitochondrial energy metabolism (Wikipedia). Cardiolipin biosynthesis occurs mainly in the mitochondria, but there also exists an alternative synthesis route for CDP-diacylglycerol that takes place in the endoplasmic reticulum. This second route may supplement this pathway. All membrane-localized enzymes are coloured dark green in the image. First, dihydroxyacetone phosphate (or glycerone phosphate) from glycolysis is used by the cytosolic enzyme glycerol-3-phosphate dehydrogenase [NAD(+)] to synthesize sn-glycerol 3-phosphate. Second, the mitochondrial outer membrane enzyme glycerol-3-phosphate acyltransferase esterifies an acyl-group to the sn-1 position of sn-glycerol 3-phosphate to form 1-acyl-sn-glycerol 3-phosphate (lysophosphatidic acid or LPA). Third, the enzyme 1-acyl-sn-glycerol-3-phosphate acyltransferase converts LPA into phosphatidic acid (PA or 1,2-diacyl-sn-glycerol 3-phosphate) by esterifying an acyl-group to the sn-2 position of the glycerol backbone. PA is then transferred to the inner mitochondrial membrane to continue cardiolipin synthesis. Fourth, magnesium-dependent phosphatidate cytidylyltransferase catalyzes the conversion of PA into CDP-diacylglycerol. Fifth, CDP-diacylglycerol--glycerol-3-phosphate 3-phosphatidyltransferase synthesizes phosphatidylglycerophosphate (PGP). Sixth, phosphatidylglycerophosphatase and protein-tyrosine phosphatase dephosphorylates PGP to form phosphatidylglycerol (PG). Last, cardiolipin synthase catalyzes the synthesis of cardiolipin by transferring a phosphatidyl group from a second CDP-diacylglycerol to PG. It requires a divalent metal cation cofactor.

## References
PMID 15057822, PMID 22673903, PMID 15489334, PMID 15632090